One subsystem of Eubacterium_hallii_DSM_3353_kbase_refined (hzauzqy/Exogenous-Nutrients), a genome-scale metabolic model of Anaerobutyricum hallii DSM 3353: 7 reactions and 7 genes.

- Glyceraldehyde 3-phosphate + L-glutamine + D-ribulose 5-phosphate(2-) → L-glutamate + 3 Water + proton + hydrogenphosphate + Pyridoxal 5-phosphate in the cytosol. Pyridoxine biosynthesis glutamine amidotransferase, encoded by Eubacterium_hallii_DSM_3353.fna_assembly.RAST.CDS.2085 or Eubacterium_hallii_DSM_3353.fna_assembly.RAST.CDS.2084.
- L-glutamate + 2-Oxo-3-hydroxy-4-phosphobutanoate ⇌ 2-Oxoglutarate + O-Phospho-4-hydroxy-L-threonine in the cytosol. O-Phospho-4-hydroxy-L-threonine:2-oxoglutarate aminotransferase (EC 2.6.1.52), encoded by Eubacterium_hallii_DSM_3353.fna_assembly.RAST.CDS.2810.
- Water + O-Phospho-4-hydroxy-L-threonine → 4-Hydroxy-L-threonine + hydrogenphosphate in the cytosol. 4-Hydroxy-L-threonine synthase (EC 4.2.3, 4.2.3.1), encoded by Eubacterium_hallii_DSM_3353.fna_assembly.RAST.CDS.901.
- Water + Pyridoxal 5-phosphate → hydrogenphosphate + Pyridoxal in the cytosol. Pyridoxal 5-Phosphate Phosphatase (EC 3.1.3.74), encoded by Eubacterium_hallii_DSM_3353.fna_assembly.RAST.CDS.2333 or Eubacterium_hallii_DSM_3353.fna_assembly.RAST.CDS.1523.
- ATP + Pyridoxal → ADP + proton + Pyridoxal 5-phosphate in the cytosol. Pyridoxal Kinase (EC 2.7.1.35), encoded by Eubacterium_hallii_DSM_3353.fna_assembly.RAST.CDS.982.
- ATP + Pyridoxamine → ADP + proton + Pyridoxamine 5-phosphate in the cytosol. Pyridoxamine Kinase (EC 2.7.1.35), encoded by Eubacterium_hallii_DSM_3353.fna_assembly.RAST.CDS.982.
- ATP + Pyridoxine → ADP + proton + Pyridoxine 5-phosphate in the cytosol. Pyridoxine Kinase (EC 2.7.1.35), encoded by Eubacterium_hallii_DSM_3353.fna_assembly.RAST.CDS.982.

Genes: Eubacterium_hallii_DSM_3353.fna_assembly.RAST.CDS.901, Eubacterium_hallii_DSM_3353.fna_assembly.RAST.CDS.2810, Eubacterium_hallii_DSM_3353.fna_assembly.RAST.CDS.2085, Eubacterium_hallii_DSM_3353.fna_assembly.RAST.CDS.2084, Eubacterium_hallii_DSM_3353.fna_assembly.RAST.CDS.982, Eubacterium_hallii_DSM_3353.fna_assembly.RAST.CDS.2333, Eubacterium_hallii_DSM_3353.fna_assembly.RAST.CDS.1523

Subsystem: Vitamin B6 metabolism